O-glycan degradation in Helicobacter pylori HP116Bi
Subsystem of AGORA2 Helicobacter pylori HP116Bi, a genome-scale metabolic model of Helicobacter pylori HP116Bi, version 2.01. It holds 4 reactions and 1 gene.
Reactions are grouped by the subsystem they have in other AGORA2 strains.

reaction | equation | compartment | EC | gene rule | PMID
GD1b synthase | CMP-N-acetyl-beta-neuraminate(2-) + ganglioside GM1 <=> CMP + GD1b + H+ | cytoplasm | - | HMPREF1437_RS05185 | -
GD2 synthase | N-Acetyl-D-galactosaminyl-1,4-beta-N-acetylneuraminyl-2,3-alpha-D- galactosyl-1,4-beta-D-glucosylceramide + CMP-N-acetyl-beta-neuraminate(2-) <=> CMP + GD2 + H+ | cytoplasm | - | HMPREF1437_RS05185 | -
GQ1 synthase | CMP-N-acetyl-beta-neuraminate(2-) + GT1a <=> CMP + GQ1 + H+ | cytoplasm | - | HMPREF1437_RS05185 | -
GT1b synthase | CMP-N-acetyl-beta-neuraminate(2-) + N-acetylneuraminosyl-D-galactosyl-N-acetyl-D-galactosaminyl-(N-acetylneuraminosyl)-D-galactosyl-D-glucosylceramide dianion <=> CMP + GT1b + H+ | cytoplasm | - | HMPREF1437_RS05185 | -